Path2Models BMID000000141772: Steroid degradation
Organism: Escherichia coli O45:K1 (strain S88 / ExPEC)
7 reactions.
The model assigns no subsystems; reactions are grouped by the KEGG pathway of their KEGG reaction, so a group may be only a fragment of its pathway. Arrows are two-way because the pipeline did not curate directions.

- H2O + 3-oxocholest-4-en-26-ol + NAD(+) ⇌ H(+) + NADH(2-) + dioxygen + cholest-4-en-3-one in the intracellular. cholest-4-en-3-one,NADH:oxygen oxidoreductase (26-hydroxylating) (EC 1.14.13.141), no gene assigned.
- H2O + 9alpha-hydroxyandrosta-1,4-diene-3,17-dione + NAD(+) ⇌ H(+) + NADH(2-) + androsta-1,4-diene-3,17-dione + dioxygen in the intracellular. androsta-1,4-diene-3,17-dione,NADH:oxygen oxidoreductase (9alpha-hydroxylating) (EC 1.14.13.142), no gene assigned.
- androstenedione + an oxidized electron acceptor ⇌ AH2 + androsta-1,4-diene-3,17-dione in the intracellular. androstenedione:acceptor Delta1-oxidoreductase (EC 1.3.99.4), no gene assigned.
- H(+) + 3-Hydroxy-5,9,17-trioxo-4,5:9,10-disecoandrosta-1(10),2-dien-4-oate ⇌ 3,4-dihydroxy-9,10-secoandrosta-1,3,5(10)-triene-9,17-dione + dioxygen in the intracellular. 3,4-Dihydroxy-9,10-secoandrosta-1,3,5(10)-triene-9,17-dione:oxygen 4,5-oxidoreductase (decyclizing) (EC 1.13.11.25), no gene assigned.
- H(+) + H2O + 3,4-dihydroxy-9,10-secoandrosta-1,3,5(10)-triene-9,17-dione + flavin mononucleotide ⇌ FMNH2 + dioxygen + 3-hydroxy-9,10-secoandrosta-1,3,5(10)-triene-9,17-dione in the intracellular. 3-hydroxy-9,10-secoandrosta-1,3,5(10)-triene-9,17-dione,FMNH2:oxygen oxidoreductase (EC 1.14.14.12), no gene assigned.
- 3-hydroxy-9,10-secoandrosta-1,3,5(10)-triene-9,17-dione ⇌ 9alpha-hydroxyandrosta-1,4-diene-3,17-dione in the intracellular. R09885, no gene assigned.
- H2O + 3-Hydroxy-5,9,17-trioxo-4,5:9,10-disecoandrosta-1(10),2-dien-4-oate ⇌ H(+) + 2-Hydroxy-cis-hex-2,4-dienoate + 9,17-dioxo-1,2,3,4,10,19-hexanorandrostan-5-oate in the intracellular. 4,5:9,10-diseco-3-hydroxy-5,9,17-trioxoandrosta-1(10),2-diene-4-oate hydrolase ( (2Z,4Z)-2-hydroxyhexa-2,4-dienoate-forming) (EC 3.7.1.17), no gene assigned.